Pyruvate metabolism in Bifidobacterium adolescentis ATCC 15703
Subsystem of AGORA 1.03 Bifidobacterium adolescentis ATCC 15703, a genome-scale metabolic model of Bifidobacterium adolescentis ATCC 15703. It holds 11 reactions and 10 genes.

1. acetaldehyde dehydrogenase (acetylating) (ACALD), EC 1.2.1.10
   acetaldehyde + CoA + NAD+ <=> Acetyl-CoA + H+ + NADH  (cytosol)
   Genes: 367928.17.peg.346

2. Acetyl-CoA:carbon-dioxide ligase (ADP-forming) (ACCOACL)
   Acetyl-CoA + Carboxybiotin-carboxyl-carrier protein => Holocarboxylase (biotin covalent bound to Lys residue of apoC) + Malonyl-CoA  (cytosol)
   Genes: 367928.17.peg.277 and 367928.17.peg.277

3. phosphotransacetylase (PTAr), EC 2.3.1.8
   Acetyl-CoA + phosphate <=> Acetyl phosphate + CoA  (cytosol)
   Genes: 367928.17.peg.736

4. acetate kinase (ACKr), EC 2.7.2.1, 2.7.2.15
   acetate + ATP <=> Acetyl phosphate + ADP  (cytosol)
   Genes: 367928.17.peg.737

5. 2-Oxogluterate synthase (AKGS)
   CO2 + NADH + Succinyl-CoA => 2-Oxoglutarate + CoA + NAD+  (cytosol)
   Genes: 367928.6.peg.1024

6. alcohol dehydrogenase (glycerol) (ALCD19), EC 1.1.1.21, 1.1.1.72
   D-Glyceraldehyde + H+ + NADH <=> Glycerol + NAD+  (cytosol)
   Genes: 367928.17.peg.346

7. L-Lactate dehydrogenase (ubiquinone) (L_LACD2), EC 1.1.2.3
   (S)-lactate + Ubiquinone-8 => pyruvate + Ubiquinol-8  (cytosol)
   Genes: 367928.17.peg.1204

8. L-Lactate dehydrogenase, reversible (L_LACDr)
   2 Ferricytochrome c + (S)-lactate <=> 2 Ferrocytochrome C + 2 H+ + pyruvate  (cytosol)
   Genes: 367928.17.peg.1204

9. pyruvate formate lyase (PFL), EC 2.3.1.54
   CoA + pyruvate => Acetyl-CoA + Formate  (cytosol)
   Genes: 367928.17.peg.1076 or 367928.17.peg.1075

10. L-Lactate dehydrogenase (menaquinone) (L_LACD3), EC 1.1.2.3
   (S)-lactate + Menaquinone 8 => Menaquinol 8 + pyruvate  (cytosol)
   Genes: 367928.17.peg.1204

11. phosphoenolpyruvate carboxylase, reversible (PPCr)
   H+ + Oxaloacetate + phosphate <=> CO2 + H2O + Phosphoenolpyruvate  (cytosol)
   Genes: 367928.17.peg.19 or 367928.17.peg.14